Pyruvate metabolism - Streptococcus pyogenes MGAS6180 (serotype M28)
KEGG pathway spb00620
Organism: Streptococcus pyogenes MGAS6180 (serotype M28) (Prokaryotes > Bacteria > Bacilli > Streptococcus)
The steps and any description are KEGG's general ones. This genome's genes are matched to them by orthology.
Class: Metabolism > Carbohydrate metabolism

Pyruvate oxidation, pyruvate => acetyl-CoA (module M00307, complete in this genome):
Step 1: Pyruvate + Thiamin diphosphate => 2-(alpha-Hydroxyethyl)thiamine diphosphate. Pyruvate + Thiamin diphosphate <=> 2-(alpha-Hydroxyethyl)thiamine diphosphate + CO2 (R00014, EC 1.2.4.1). Catalysed by pyruvate dehydrogenase E1 component subunit alpha: acoA (M28_Spy0730); pyruvate dehydrogenase E1 component subunit beta: acoB (M28_Spy0731).
Step 2: 2-(alpha-Hydroxyethyl)thiamine diphosphate + Enzyme N6-(lipoyl)lysine <=> [Dihydrolipoyllysine-residue acetyltransferase] S-acetyldihydrolipoyllysine + Thiamin diphosphate (R03270, EC 1.2.4.1). Catalysed by pyruvate dehydrogenase E1 component subunit alpha: acoA; pyruvate dehydrogenase E1 component subunit beta: acoB.
Step 3: [Dihydrolipoyllysine-residue acetyltransferase] S-acetyldihydrolipoyllysine <=> Acetyl-CoA + Enzyme N6-(dihydrolipoyl)lysine. Acetyl-CoA + Enzyme N6-(dihydrolipoyl)lysine <=> CoA + [Dihydrolipoyllysine-residue acetyltransferase] S-acetyldihydrolipoyllysine (R02569, EC 2.3.1.12). Catalysed by pyruvate dehydrogenase E2 component (dihydrolipoyllysine-residue acetyltransferase): acoC (M28_Spy0732).
* Alternative to steps 1-3: Pyruvate => Acetyl-CoA. Pyruvate + CoA + NAD+ <=> Acetyl-CoA + CO2 + NADH + H+ (R00209, EC 1.2.1.104). Catalysed by pyruvate dehydrogenase E1 component subunit alpha: acoA; pyruvate dehydrogenase E1 component subunit beta: acoB; dihydrolipoyl dehydrogenase: acoL (M28_Spy0734); pyruvate dehydrogenase E2 component (dihydrolipoyllysine-residue acetyltransferase): acoC.
Step 4: Enzyme N6-(dihydrolipoyl)lysine <=> Enzyme N6-(lipoyl)lysine. Enzyme N6-(dihydrolipoyl)lysine + NAD+ <=> Enzyme N6-(lipoyl)lysine + NADH + H+ (R07618, EC 1.8.1.4). Catalysed by dihydrolipoyl dehydrogenase: acoL.

Phosphate acetyltransferase-acetate kinase pathway, acetyl-CoA => acetate (module M00579, complete in this genome):
Step 1: Acetyl-CoA <=> Acetyl phosphate. Acetyl-CoA + Orthophosphate <=> CoA + Acetyl phosphate (R00230, EC 2.3.1.8). Catalysed by phosphate acetyltransferase: pta (M28_Spy0826).
Step 2: Acetyl phosphate <=> Acetate. ATP + Acetate <=> ADP + Acetyl phosphate (R00315, EC 2.7.2.1). Catalysed by acetate kinase: ackA (M28_Spy0092).

Further reactions:
* Phosphoenolpyruvate => Oxaloacetate. Orthophosphate + Oxaloacetate <=> H2O + Phosphoenolpyruvate + CO2 (R00345, EC 4.1.1.31). Catalysed by phosphoenolpyruvate carboxylase: ppc (M28_Spy0484).
* Phosphoenolpyruvate => Pyruvate. ATP + Pyruvate <=> ADP + Phosphoenolpyruvate (R00200, EC 2.7.1.40). Catalysed by pyruvate kinase: pyk (M28_Spy0960).
* Acetyl phosphate => Acetate. Acetyl phosphate + H2O <=> Acetate + Orthophosphate (R00317, EC 3.6.1.7). Catalysed by acylphosphatase: M28_Spy0287.
* Acetyl-CoA + Formate <=> Pyruvate. Acetyl-CoA + Formate <=> CoA + Pyruvate (R00212, EC 2.3.1.54). Catalysed by formate C-acetyltransferase: pfl (M28_Spy1557).
* Acetyl-CoA => Acetoacetyl-CoA. 2 Acetyl-CoA <=> CoA + Acetoacetyl-CoA (R00238, EC 2.3.1.9). Catalysed by acetyl-CoA C-acetyltransferase: M28_Spy0117, M28_Spy0420, atoB (M28_Spy1385).
* (S)-Malate <=> Pyruvate. (S)-Malate + NAD+ <=> Pyruvate + CO2 + NADH + H+ (R00214, EC 1.1.1.38). Catalysed by malate dehydrogenase (oxaloacetate-decarboxylating): M28_Spy0810.
* Acetyl-CoA => Malonyl-CoA. ATP + Acetyl-CoA + HCO3- <=> ADP + Orthophosphate + Malonyl-CoA (R00742, EC 6.4.1.2). Catalysed by acetyl-CoA carboxylase, biotin carboxylase subunit: accC (M28_Spy1475); acetyl-CoA carboxylase carboxyl transferase subunit alpha: accD (M28_Spy1473); acetyl-CoA carboxylase carboxyl transferase subunit beta: accA (M28_Spy1474); acetyl-CoA carboxylase biotin carboxyl carrier protein: accB (M28_Spy1477).
* (R)-Lactate <=> Pyruvate. (R)-Lactate + NAD+ <=> Pyruvate + NADH + H+ (R00704, EC 1.1.1.28). Catalysed by D-lactate dehydrogenase: ddh (M28_Spy0863).
* Phosphoenolpyruvate => Pyruvate. Nucleoside triphosphate + Pyruvate <=> NDP + Phosphoenolpyruvate (R02320, EC 2.7.1.40). Catalysed by pyruvate kinase: pyk.
* Oxaloacetate => Pyruvate. Oxaloacetate + 2 Sodium cation <=> Pyruvate + CO2 + 2 Sodium cation (R12212, EC 7.2.4.2). Catalysed by oxaloacetate decarboxylase (Na+ extruding) subunit alpha: oadA2 (M28_Spy0867), oadA1 (M28_Spy0882); oxaloacetate decarboxylase (Na+ extruding) subunit gamma: M28_Spy0868; carboxybiotin decarboxylase: M28_Spy0870, oadB (M28_Spy0876).
* (S)-Lactate <=> Pyruvate. (S)-Lactate + NAD+ <=> Pyruvate + NADH + H+ (R00703, EC 1.1.1.27). Catalysed by L-lactate dehydrogenase: ldh (M28_Spy0847).
* Acetaldehyde <=> Acetyl-CoA. Acetaldehyde + CoA + NAD+ <=> Acetyl-CoA + NADH + H+ (R00228, EC 1.2.1.10). Catalysed by acetaldehyde dehydrogenase / alcohol dehydrogenase: M28_Spy0039.
* Ethanol <=> Acetaldehyde. Ethanol + NAD+ <=> Acetaldehyde + NADH + H+ (R00754, EC 1.1.1.1). Catalysed by acetaldehyde dehydrogenase / alcohol dehydrogenase: M28_Spy0039; alcohol dehydrogenase, propanol-preferring: adhA (M28_Spy0040).
* (R)-S-Lactoylglutathione => (R)-Lactate. (R)-S-Lactoylglutathione + H2O <=> Glutathione + (R)-Lactate (R01736, EC 3.1.2.6). Catalysed by hydroxyacylglutathione hydrolase: M28_Spy0512.
* (R)-S-Lactoylglutathione <=> Methylglyoxal. (R)-S-Lactoylglutathione <=> Glutathione + Methylglyoxal (R02530, EC 4.4.1.5). Catalysed by lactoylglutathione lyase: gloA (M28_Spy0409).

Modules complete in this genome:
* Phosphate acetyltransferase-acetate kinase pathway, acetyl-CoA => acetate (M00579)
* Pyruvate oxidation, pyruvate => acetyl-CoA (M00307)
